One subsystem of AGORA2 Bacillus altitudinis S 1, a genome-scale metabolic model of Bacillus altitudinis S 1, version 2.01: 7 reactions and 6 genes.

1. Alpha-Amylase, Extracellular (Strch1 -> Strch2)
   8 H2O + starch, structure 1 (1,6-{7[1,4-Glc], 4[1,4-Glc]}) -> 8 D-glucose + starch, structure 2 (1,6-{2[1,4-Glc], [1,4-Glc]})  (extracellular space)

2. Oligo-1, 6-Glucosidase (Strch2 ->Strch3), Extracellular
   H2O + starch, structure 2 (1,6-{2[1,4-Glc], [1,4-Glc]}) -> D-glucose + Maltose  (extracellular space)

3. 1,4-beta-D-Glucan glucohydrolase, EC 3.2.1.21
   cellobiose + H2O -> 2 D-glucose  (cytosol)
   Genes: Bacillus_altitudinis_S_1__.RAST.CDS.1229 or Bacillus_altitudinis_S_1__.RAST.CDS.2995 or Bacillus_altitudinis_S_1__.RAST.CDS.2874 or Bacillus_altitudinis_S_1__.RAST.CDS.2233

4. beta-glucosidase (methyl-alpha-D-glucoside), EC 3.2.1.21
   H2O + alpha-Methyl-D-glucoside <-> D-glucose + methanol  (cytosol)
   Genes: Bacillus_altitudinis_S_1__.RAST.CDS.2874 or Bacillus_altitudinis_S_1__.RAST.CDS.2233 or Bacillus_altitudinis_S_1__.RAST.CDS.2995 or Bacillus_altitudinis_S_1__.RAST.CDS.1229

5. beta-glucosidase, EC 3.2.1.21
   H2O + beta-Methylglucoside <-> D-glucose + methanol  (cytosol)
   Genes: Bacillus_altitudinis_S_1__.RAST.CDS.2233 or Bacillus_altitudinis_S_1__.RAST.CDS.2874 or Bacillus_altitudinis_S_1__.RAST.CDS.1229 or Bacillus_altitudinis_S_1__.RAST.CDS.2995

6. Glucose-1-phosphate cytidylyltransferase (EC 2.7.7.33)
   CTP + D-Glucose 1-phosphate + H+ <-> CDPglucose + Diphosphate  (cytosol)
   Genes: Bacillus_altitudinis_S_1__.RAST.CDS.3131

7. trehalose-6-phosphate hydrolase, EC 3.2.1.93
   H2O + alpha,alpha-Trehalose 6-phosphate -> D-Glucose 6-phosphate + D-glucose  (cytosol)
   Genes: Bacillus_altitudinis_S_1__.RAST.CDS.1782

Subsystem: Starch and sucrose metabolism